Fatty acid elongation in Desulfitobacterium dichloroeliminans LMG P-21439
Subsystem of KBase model GCF_000243135.2, a genome-scale metabolic model of Desulfitobacterium dichloroeliminans LMG P-21439. It holds 17 reactions and 10 genes.
The model file names no subsystems; reactions are grouped by the subsystem or pathway that their identifiers have in BiGG, VMH, KEGG or MetaCyc, so a group may be only a fragment of its pathway.

reaction | equation | compartment | EC | gene rule | PMID
(S)-3-Hydroxyhexadecanoyl-CoA:NAD+ oxidoreductase | NAD + (S)-3-Hydroxyhexadecanoyl-CoA <-> NADH + H+ + 3-Oxopalmitoyl-CoA | cytosol | 1.1.1.211, 1.1.1.35 | DESDI_RS03240 and DESDI_RS15815 and DESDI_RS03500 | -
myristoyl-CoA:acetylCoA C-myristoyltransferase | Acetyl-CoA + Myristoyl-CoA <-> CoA + 3-Oxopalmitoyl-CoA | cytosol | 2.3.1.155, 2.3.1.16 | DESDI_RS03505 and DESDI_RS15810 and DESDI_RS13090 and DESDI_RS16650 | -
Hexanoyl-CoA:acetyl-CoA C-acyltransferase | Acetyl-CoA + Hexanoyl-CoA <-> CoA + 3-Oxooctanoyl-CoA | cytosol | 2.3.1.16 | DESDI_RS03505 and DESDI_RS15810 and DESDI_RS13090 and DESDI_RS16650 | -
(S)-Hydroxyoctanoyl-CoA:NAD+ oxidoreductase | NAD + (S)-Hydroxyoctanoyl-CoA <-> NADH + H+ + 3-Oxooctanoyl-CoA | cytosol | 1.1.1.211, 1.1.1.35 | DESDI_RS03500 and DESDI_RS15815 and DESDI_RS03240 | -
(S)-Hydroxydecanoyl-CoA hydro-lyase | (S)-Hydroxydecanoyl-CoA <-> H2O + (2E)-Decenoyl-CoA | cytosol | 4.2.1.17, 4.2.1.74 | DESDI_RS03465 | -
(S)-3-Hydroxydodecanoyl-CoA hydro-lyase | (S)-3-Hydroxydodecanoyl-CoA <-> H2O + (2E)-Dodecenoyl-CoA | cytosol | 4.2.1.17, 4.2.1.74 | DESDI_RS03465 | -
(S)-3-Hydroxytetradecanoyl-CoA:NAD+ oxidoreductase | NAD + (S)-3-Hydroxytetradecanoyl-CoA <-> NADH + H+ + 3-Oxotetradecanoyl-CoA | cytosol | 1.1.1.211, 1.1.1.35 | DESDI_RS03500 and DESDI_RS15815 and DESDI_RS03240 | -
Lauroyl-CoA:acetyl-CoA C-acyltransferase | Acetyl-CoA + Lauroyl-CoA <-> CoA + 3-Oxotetradecanoyl-CoA | cytosol | 2.3.1.16 | DESDI_RS03505 and DESDI_RS15810 and DESDI_RS13090 and DESDI_RS16650 | -
(S)-3-Hydroxyhexadecanoyl-CoA hydro-lyase | (S)-3-Hydroxyhexadecanoyl-CoA <-> H2O + (2E)-Hexadecenoyl-CoA | cytosol | 4.2.1.17, 4.2.1.74 | DESDI_RS03465 | -
(S)-Hydroxydecanoyl-CoA:NAD+ oxidoreductase | NAD + (S)-Hydroxydecanoyl-CoA <-> NADH + H+ + 3-Oxodecanoyl-CoA | cytosol | 1.1.1.211, 1.1.1.35 | DESDI_RS03240 and DESDI_RS15815 and DESDI_RS03500 | -
Octanoyl-CoA:acetyl-CoA C-acyltransferase | Acetyl-CoA + Octanoyl-CoA <-> CoA + 3-Oxodecanoyl-CoA | cytosol | 2.3.1.16 | DESDI_RS03505 and DESDI_RS15810 and DESDI_RS13090 and DESDI_RS16650 | -
(S)-Hydroxyoctanoyl-CoA hydro-lyase | (S)-Hydroxyoctanoyl-CoA <-> H2O + (2E)-Octenoyl-CoA | cytosol | 4.2.1.17, 4.2.1.74 | DESDI_RS03465 | -
Decanoyl-CoA:acetyl-CoA C-acyltransferase | Acetyl-CoA + Decanoyl-CoA <-> CoA + 3-Oxododecanoyl-CoA | cytosol | 2.3.1.16 | DESDI_RS03505 and DESDI_RS15810 and DESDI_RS13090 and DESDI_RS16650 | -
(S)-3-Hydroxydodecanoyl-CoA:NAD+ oxidoreductase | NAD + (S)-3-Hydroxydodecanoyl-CoA <-> NADH + H+ + 3-Oxododecanoyl-CoA | cytosol | 1.1.1.211, 1.1.1.35 | DESDI_RS03240 and DESDI_RS15815 and DESDI_RS03500 | -
(S)-Hydroxyhexanoyl-CoA:NAD+ oxidoreductase | NAD + (S)-Hydroxyhexanoyl-CoA <-> NADH + H+ + 3-Oxohexanoyl-CoA | cytosol | 1.1.1.211, 1.1.1.35 | DESDI_RS03240 and DESDI_RS15815 and DESDI_RS03500 | -
butanoyl-CoA:acetyl-CoA C-butanoyltransferase | Acetyl-CoA + Butyryl-CoA <-> CoA + 3-Oxohexanoyl-CoA | cytosol | 2.3.1.16, 2.3.1.9 | (DESDI_RS03505 and DESDI_RS15810 and DESDI_RS13090 and DESDI_RS16650) or (DESDI_RS09545 and DESDI_RS16650 and DESDI_RS03505 and DESDI_RS13070 and DESDI_RS15810 and DESDI_RS13090) | -
(S)-3-Hydroxytetradecanoyl-CoA hydro-lyase | (S)-3-Hydroxytetradecanoyl-CoA <-> H2O + (2E)-Tetradecenoyl-CoA | cytosol | 4.2.1.17, 4.2.1.74 | DESDI_RS03465 | -